Cardiolipin Biosynthesis CL(13:0/i-14:0/i-15:0/i-21:0) (SMP0197637)

Organism: Homo sapiens
Category: Metabolite Pathway / Metabolic

Summary
Cardiolipin (CL) is an important component of the inner mitochondrial membrane where it constitutes about 20% of the total lipid composition. It is essential for the optimal function of numerous enzymes that are involved in mitochondrial energy metabolism (Wikipedia). Cardiolipin biosynthesis occurs mainly in the mitochondria, but there also exists an alternative synthesis route for CDP-diacylglycerol that takes place in the endoplasmic reticulum. This second route may supplement this pathway. All membrane-localized enzymes are coloured dark green in the image. First, dihydroxyacetone phosphate (or glycerone phosphate) from glycolysis is used by the cytosolic enzyme glycerol-3-phosphate dehydrogenase [NAD(+)] to synthesize sn-glycerol 3-phosphate. Second, the mitochondrial outer membrane enzyme glycerol-3-phosphate acyltransferase esterifies an acyl-group to the sn-1 position of sn-glycerol 3-phosphate to form 1-acyl-sn-glycerol 3-phosphate (lysophosphatidic acid or LPA). Third, the enzyme 1-acyl-sn-glycerol-3-phosphate acyltransferase converts LPA into phosphatidic acid (PA or 1,2-diacyl-sn-glycerol 3-phosphate) by esterifying an acyl-group to the sn-2 position of the glycerol backbone. PA is then transferred to the inner mitochondrial membrane to continue cardiolipin synthesis. Fourth, magnesium-dependent phosphatidate cytidylyltransferase catalyzes the conversion of PA into CDP-diacylglycerol. Fifth, CDP-diacylglycerol--glycerol-3-phosphate 3-phosphatidyltransferase synthesizes phosphatidylglycerophosphate (PGP). Sixth, phosphatidylglycerophosphatase and protein-tyrosine phosphatase dephosphorylates PGP to form phosphatidylglycerol (PG). Last, cardiolipin synthase catalyzes the synthesis of cardiolipin by transferring a phosphatidyl group from a second CDP-diacylglycerol to PG. It requires a divalent metal cation cofactor.

Reactions among these elements
1. Dihydroxyacetone phosphate + NADH => Glycerol 3-phosphate + NAD; catalysed by Glycerol-3-phosphate dehydrogenase [NAD(+)], cytoplasmic (GPD1)

Proteins
Glycerol-3-phosphate dehydrogenase [NAD(+)], cytoplasmic (GPD1, P21695); 1-Acyl-sn-glycerol-3-phosphate acyltransferase epsilon (AGPAT5, Q9NUQ2); Phosphatidate cytidylyltransferase 2 (CDS2, O95674); CDP-diacylglycerol--glycerol-3-phosphate 3-phosphatidyltransferase, mitochondrial (PGS1, Q32NB8); Phosphatidylglycerophosphatase and protein-tyrosine phosphatase 1 (PTPMT1, Q8WUK0); Cardiolipin synthase (CRLS1, Q9UJA2); Glycerol-3-phosphate acyltransferase

Genes in the diagram
GPAM

Metabolites
CDP-DG(i-15:0/i-21:0); Coenzyme A; Cytidine monophosphate; Cytidine triphosphate; Dihydroxyacetone phosphate; Glycerol 3-phosphate; Hydrogen Ion; Isotetradecanoyl-CoA; NAD; NADH; PG(16:0/16:0); Phosphate; Pyrophosphate; Tridecanoyl-CoA; Water

References
PMID 16678169, PMID 21173190, PMID 22409430, PMID 16460752, PMID 24549054, PMID 7772607, PMID 14702039, PMID 17974005